One subsystem of completeGapfilledEcoliModel (Tjmoutinho/CANYUNs), a genome-scale metabolic model of an organism or community that the file does not name: 4 reactions and 1 gene.
The model file names no subsystems; reactions are grouped by the subsystem or pathway that their identifiers have in BiGG, VMH, KEGG or MetaCyc, so a group may be only a fragment of its pathway.

- L methionine R oxide + Reduced thioredoxin → H2O + L-Methionine + Oxidized thioredoxin in the cytosol. L methionine R oxide reductase  trdrd, no gene assigned.
- L Methionine S oxide + Reduced thioredoxin → H2O + L-Methionine + Oxidized thioredoxin in the cytosol. L methionine S oxide reductase  trdrd (EC 1.8.4.13, 1.8.4.14), no gene assigned.
- Carbamoyl phosphate + L Ornithine ⇌ L-Citrulline + H+ + Phosphate in the cytosol. Ornithine carbamoyltransferase (EC 2.1.3.3), encoded by fig_511145_12_peg_2963_b2870_VBIEscCol129921_2963_.
- H2O + D-O-Phosphoserine → Phosphate + D-Serine in the cytosol. PSP D (EC 3.1.3.3), no gene assigned.

Subsystem: Amino acids and related molecules